Glutathione metabolism in Lactobacillus paracasei CRF28
Subsystem of AGORA2 Lactobacillus paracasei CRF28, a genome-scale metabolic model of Lactobacillus paracasei CRF28, version 2.01. It holds 8 reactions and 10 genes.
Reactions are grouped by the subsystem they have in other AGORA2 strains.

reaction | equation | compartment | EC | gene rule | PMID
Alanyl Aminopeptidase (Cys-Gly) | L-cysteinylglycine + Water -> L-cysteine + Glycine | cytoplasm | 3.4.11.1, 3.4.11.2, 3.4.11.23, 3.4.13.-, 3.4.13.18 | LCACRF28_RS09005 or LCACRF28_RS12495 or LCACRF28_RS06585 or WP_003566310.1 | -
Gamma-Glutamylcysteine Synthetase | ATP + L-cysteine + L-glutamate -> ADP + gamma-L-Glutamyl-L-cysteine + proton + hydrogenphosphate | cytoplasm | 6.3.2.2 | WP_003569992.1 or LCACRF28_RS08645 | -
Glutathione Synthetase | ATP + gamma-L-Glutamyl-L-cysteine + Glycine -> ADP + Reduced glutathione + proton + hydrogenphosphate | cytoplasm | 6.3.2.3 | - | -
Glutathione: 15-HPETE oxidoreductase | 15(S)-HPETE(1-) + 2 Reduced glutathione <-> Oxidized glutathione + Water + (15S)-15-Hydroxy-5,8,11-cis-13-trans-eicosatetraenoate | cytoplasm | - | WP_003564137.1 | -
glutathione disulfide reductase | 2 Reduced glutathione + Nicotinamide adenine dinucleotide phosphate <-> Oxidized glutathione + proton + Nicotinamide adenine dinucleotide phosphate - reduced | cytoplasm | 1.8.1.7 | WP_003580470.1 or WP_003585700.1 | -
Glutathione Peroxidase | 2 Reduced glutathione + Hydrogen peroxide -> Oxidized glutathione + 2 Water | cytoplasm | 1.11.1.9 | WP_003564137.1 or WP_003564137.1 | -
Gamma-glutamyltransferase | L-cysteinylglycine + L-glutamate -> Reduced glutathione + Water | cytoplasm | 2.3.2.2 | - | -
trypanothione:hydroperoxide oxidoreductase | N1,N8-Bis(glutathionyl)spermidine + Hydroperoxide <-> Water + ROH + Trypanothione disulfide | cytoplasm | - | WP_003585664.1 | -